One subsystem of BiGGr 562_29139, a genome-scale metabolic model of Escherichia coli (genome 562.29139): 7 reactions and 10 genes.
The model file names no subsystems; reactions are grouped by the subsystem or pathway that their identifiers have in BiGG, VMH, KEGG or MetaCyc, so a group may be only a fragment of its pathway.

reaction | equation | compartment | EC | gene rule | PMID
Isocitrate lyase | isocitrate(3-) -> glyoxylate + succinate(2-) | cytosol | 4.1.3.1 | MJBMFKBN_00540 | -
malate synthase | acetyl-CoA(4-) + glyoxylate + H2O -> coenzyme A(4-) + hydron + (S)-malate(2-) | cytosol | 2.3.3.9 | MJBMFKBN_00541 or MJBMFKBN_01622 | -
malic enzyme (NAD) | (S)-malate(2-) + NAD(1-) -> CO2 + NADH(2-) + pyruvate | cytosol | 1.1.1.38, 1.1.1.39 | MJBMFKBN_03239 | -
malic enzyme (NADP) | (S)-malate(2-) + NADP(3-) -> CO2 + NADPH(4-) + pyruvate | cytosol | 1.1.1.40 | MJBMFKBN_02242 | -
inorganic triphosphatase | H2O + triphosphate(4-) -> hydron + phosphate + diphosphate(3-) | cytosol | 3.6.1.25 | MJBMFKBN_02213 or MJBMFKBN_01953 or MJBMFKBN_01526 | -
phosphoenolpyruvate carboxykinase | ATP(4-) + oxaloacetate(2-) -> ADP(3-) + CO2 + phosphonatoenolpyruvate | cytosol | 4.1.1.49 | MJBMFKBN_01189 | -
phosphoenolpyruvate carboxylase | CO2 + H2O + phosphonatoenolpyruvate -> hydron + oxaloacetate(2-) + phosphate | cytosol | 4.1.1.31 | MJBMFKBN_00602 | -

Subsystem: Anaplerotic Reactions